One subsystem of AGORA2 Streptococcus mitis SK564, a genome-scale metabolic model of Streptococcus mitis SK564, version 2.01: 3 reactions and 4 genes.

- L-ascorbate-6-phosphate + H2O -> 3-keto-L-gulonate-6-phosphate + H+ in the cytosol. L-ascorbate 6-phosphate lactonase (EC 3.1.1.-), encoded by SMSK564_RS08660.
- D-Galactarate -> 5-Dehydro-4-deoxy-D-glucarate + H2O in the cytosol. galactarate dehydratase (EC 4.2.1.42), encoded by SMSK564_RS11630 or WP_000141490.1.
- L-gulono-1,4-lactone + H2O <-> L-gulonate + H+ in the cytosol. L-Gulono-1,4-lactone lactonohydrolase, encoded by WP_000163935.1.

Subsystem: Ascorbate and aldarate metabolism